putrescine degradation IV in an organism or community that the file does not name
Subsystem of MGYG000308428.gff (ParkinsonLab/ChickenGIT_modeling), a genome-scale metabolic model of an organism or community that the file does not name. It holds 3 reactions and 1 gene.

reaction | equation | compartment | EC | gene rule | PMID
3-aminopropanal:NAD+ oxidoreductase | 2 H+ + NADH + beta-Alanine ⇌ H2O + NAD + 3-Aminopropanal | cytosol | 1.2.1.19, 1.5.1.35 | MGYG000308428_58_14048_15466 | -
4-aminobutanal:NAD+ 1-oxidoreductase | H2O + NAD + 4-Aminobutanal → 2 H+ + NADH + GABA | cytosol | 1.2.1.19, 1.5.1.35 | MGYG000308428_58_14048_15466 | -
1-pyrroline dehydrogenase | 2 H2O + NAD + 1-Pyrroline → 2 H+ + NADH + GABA | cytosol | 1.2.1.19, 1.5.1.35 | MGYG000308428_58_14048_15466 | -